One subsystem of 1263762.3 (emmamglass/PATHGENN), a genome-scale metabolic model of Mycoplasmoides pneumoniae 85084: 6 reactions and 4 genes.
The model file names no subsystems; reactions are grouped by the subsystem or pathway that their identifiers have in BiGG, VMH, KEGG or MetaCyc, so a group may be only a fragment of its pathway.
Gene identifiers with a prefix, such as mpn:MPN667, appear to be sequence matches in KEGG and can belong to other species.

1. GALU, EC 2.7.7.9
   Glucose-1-phosphate + UTP <=> UDP-glucose + PPi  (cytosol)
   Genes: mpn:MPN667

2. Ribulose Phosphate 3 Epimerase, EC 5.-.-.-, 5.1.3.1, 5.1.3.22
   L-ribulose-5-phosphate <=> L-Xylulose 5-phosphate  (cytosol)
   Genes: mpj:MPNE_0572

3. L-ribulose-5-phosphate 4-epimerase, EC 5.1.3.4
   L-ribulose-5-phosphate <=> D-Xylulose5-phosphate  (cytosol)
   Genes: mpn:MPN498

4. 3-dehydro-L-gulonate-6-phosphate carboxy-lyase, EC 4.1.1.85
   3-keto-L-gulonate-6-phosphate + H+ => CO2 + L-Xylulose 5-phosphate  (cytosol)
   Genes: mpm:MPNA4930

5. Ribitol:NAD+ 2-oxidoreductase, EC 1.1.1.56
   Ribitol + NAD => D-Ribulose + NADH + H+  (cytosol)

6. ATP:D-ribulose 5-phosphotransferase, EC 2.7.1.16, 2.7.1.47
   ATP + D-Ribulose => ADP + H+ + D-Ribulose5-phosphate  (cytosol)

Genes: mpn:MPN667, mpj:MPNE_0572, mpn:MPN498, mpm:MPNA4930

Subsystem: Pentose and glucuronate interconversions